SRR9219833.asm1 (Gibbons-Lab/2021_microbiome_course_data): Amino acid metabolism: Valine, Leucine and Isoleucine biosynthesis
Organism: an organism or community that the file does not name
3 reactions and 3 genes.
The model file names no subsystems; reactions are grouped by the subsystem or pathway that their identifiers have in BiGG, VMH, KEGG or MetaCyc, so a group may be only a fragment of its pathway.

1. Acetolactate synthase (step 2)
   2-(alpha-Hydroxyethyl)thiamine diphosphate + Pyruvate => (S)-2-Acetolactate + Thiamine diphosphate  (cytosol)
   Genes: k141_39_250 or k141_39_251

2. Ketol-acid reductoisomerase
   (S)-2-Aceto-2-hydroxybutanoate => (R)-3-Hydroxy-3-methyl-2-oxopentanoate  (cytosol)
   Genes: k141_39_90

3. Ketol-acid reductoisomerase, (R)-2,3-Dihydroxy-3-methylpentanoate forming
   (R)-3-Hydroxy-3-methyl-2-oxopentanoate + H+ + Nicotinamide adenine dinucleotide phosphate - reduced => (R)-2,3-Dihydroxy-3-methylpentanoate + Nicotinamide adenine dinucleotide phosphate  (cytosol)
   Genes: k141_39_90

Genes: k141_39_250, k141_39_251, k141_39_90